Cardiolipin Biosynthesis CL(22:5(7Z,10Z,13Z,16Z,19Z)/20:4(5Z,8Z,11Z,14Z)/20:3(11Z,14Z,17Z)/20:2(11Z,14Z)) (SMP0251128)

Organism: Homo sapiens
Category: Metabolite Pathway / Metabolic

Description
Cardiolipin (CL) is an important component of the inner mitochondrial membrane where it constitutes about 20% of the total lipid composition. It is essential for the optimal function of numerous enzymes that are involved in mitochondrial energy metabolism (Wikipedia). Cardiolipin biosynthesis occurs mainly in the mitochondria, but there also exists an alternative synthesis route for CDP-diacylglycerol that takes place in the endoplasmic reticulum. This second route may supplement this pathway. All membrane-localized enzymes are coloured dark green in the image. First, dihydroxyacetone phosphate (or glycerone phosphate) from glycolysis is used by the cytosolic enzyme glycerol-3-phosphate dehydrogenase [NAD(+)] to synthesize sn-glycerol 3-phosphate. Second, the mitochondrial outer membrane enzyme glycerol-3-phosphate acyltransferase esterifies an acyl-group to the sn-1 position of sn-glycerol 3-phosphate to form 1-acyl-sn-glycerol 3-phosphate (lysophosphatidic acid or LPA). Third, the enzyme 1-acyl-sn-glycerol-3-phosphate acyltransferase converts LPA into phosphatidic acid (PA or 1,2-diacyl-sn-glycerol 3-phosphate) by esterifying an acyl-group to the sn-2 position of the glycerol backbone. PA is then transferred to the inner mitochondrial membrane to continue cardiolipin synthesis. Fourth, magnesium-dependent phosphatidate cytidylyltransferase catalyzes the conversion of PA into CDP-diacylglycerol. Fifth, CDP-diacylglycerol--glycerol-3-phosphate 3-phosphatidyltransferase synthesizes phosphatidylglycerophosphate (PGP). Sixth, phosphatidylglycerophosphatase and protein-tyrosine phosphatase dephosphorylates PGP to form phosphatidylglycerol (PG). Last, cardiolipin synthase catalyzes the synthesis of cardiolipin by transferring a phosphatidyl group from a second CDP-diacylglycerol to PG. It requires a divalent metal cation cofactor.

Reactions among these elements
1. Dihydroxyacetone phosphate + NADH => Glycerol 3-phosphate + NAD; catalysed by Glycerol-3-phosphate dehydrogenase [NAD(+)], cytoplasmic (GPD1)
2. Clupanodonoyl-CoA + Glycerol 3-phosphate => Coenzyme A + LysoPA(22:5(7Z,10Z,13Z,16Z,19Z)/0:0); catalysed by Glycerol-3-phosphate acyltransferase (GPAM)
3. LysoPA(22:5(7Z,10Z,13Z,16Z,19Z)/0:0) + Arachidonyl-CoA => PA(22:5(7Z,10Z,13Z,16Z,19Z)/20:4(5Z,8Z,11Z,14Z)) + Coenzyme A; catalysed by 1-Acyl-sn-glycerol-3-phosphate acyltransferase epsilon (AGPAT5)
4. Cytidine triphosphate + PA(22:5(7Z,10Z,13Z,16Z,19Z)/20:4(5Z,8Z,11Z,14Z)) => Pyrophosphate + CDP-DG(22:5(7Z,10Z,13Z,16Z,19Z)/20:4(5Z,8Z,11Z,14Z)); catalysed by Phosphatidate cytidylyltransferase 2 (CDS2)
5. CDP-DG(22:5(7Z,10Z,13Z,16Z,19Z)/20:4(5Z,8Z,11Z,14Z)) + Glycerol 3-phosphate => PGP(22:5(7Z,10Z,13Z,16Z,19Z)/20:4(5Z,8Z,11Z,14Z)) + Cytidine monophosphate; catalysed by CDP-diacylglycerol--glycerol-3-phosphate 3-phosphatidyltransferase, mitochondrial (PGS1)

Proteins
Glycerol-3-phosphate dehydrogenase [NAD(+)], cytoplasmic (GPD1, P21695); 1-Acyl-sn-glycerol-3-phosphate acyltransferase epsilon (AGPAT5, Q9NUQ2); Phosphatidate cytidylyltransferase 2 (CDS2, O95674); CDP-diacylglycerol--glycerol-3-phosphate 3-phosphatidyltransferase, mitochondrial (PGS1, Q32NB8); Phosphatidylglycerophosphatase and protein-tyrosine phosphatase 1 (PTPMT1, Q8WUK0); Cardiolipin synthase (CRLS1, Q9UJA2); Glycerol-3-phosphate acyltransferase

Genes in the diagram
GPAM

Metabolites
Arachidonyl-CoA; CDP-DG(22:5(7Z,10Z,13Z,16Z,19Z)/20:4(5Z,8Z,11Z,14Z)); Clupanodonoyl-CoA; Coenzyme A; Cytidine monophosphate; Cytidine triphosphate; Dihydroxyacetone phosphate; Glycerol 3-phosphate; Hydrogen Ion; LysoPA(22:5(7Z,10Z,13Z,16Z,19Z)/0:0); NAD; NADH; PA(22:5(7Z,10Z,13Z,16Z,19Z)/20:4(5Z,8Z,11Z,14Z)); PG(16:0/16:0); PGP(22:5(7Z,10Z,13Z,16Z,19Z)/20:4(5Z,8Z,11Z,14Z)); Phosphate; Pyrophosphate; Water

References
PMID 16678169, PMID 21173190, PMID 22409430, PMID 18238778, PMID 24549054, PMID 7772607, PMID 14702039, PMID 17974005